A KEGG organism pathway
Organism: Methylobacterium sp. 4-46 (Prokaryotes > Bacteria > Alphaproteobacteria > Methylobacterium) (part 6 of 9)
Projected from a reference pathway through KEGG orthologs, so not all of it need apply to this organism.

[Further reactions]
  Oxaloacetate <=> L-Aspartate. L-Aspartate + 2-Oxoglutarate <=> Oxaloacetate + L-Glutamate (R00355, EC 2.6.1.1). Catalysed by aspartate aminotransferase: M446_3821.
  CO2 <=> Formylmethanofuran. Formylmethanofuran + 2 Oxidized ferredoxin + H2O <=> Methanofuran + 2 Reduced ferredoxin + CO2 + 2 H+ (R03015, EC 1.2.7.12). Catalysed by formylmethanofuran dehydrogenase subunit A: M446_5775; formylmethanofuran dehydrogenase subunit B: M446_5776; formylmethanofuran dehydrogenase subunit C: M446_5773.
  Formylmethanofuran <=> 5-Formyl-5,6,7,8-tetrahydromethanopterin. Formylmethanofuran + 5,6,7,8-Tetrahydromethanopterin <=> Methanofuran + 5-Formyl-5,6,7,8-tetrahydromethanopterin (R03390, EC 2.3.1.101). Catalysed by formylmethanofuran--tetrahydromethanopterin N-formyltransferase: M446_5774.
  5-Formyl-5,6,7,8-tetrahydromethanopterin <=> 5,10-Methenyltetrahydromethanopterin. 5,10-Methenyltetrahydromethanopterin + H2O <=> 5-Formyl-5,6,7,8-tetrahydromethanopterin + H+ (R03464, EC 3.5.4.27). Catalysed by methenyltetrahydromethanopterin cyclohydrolase: M446_5780.
  Glycine <=> 5-Aminolevulinate. Succinyl-CoA + Glycine <=> 5-Aminolevulinate + CoA + CO2 (R00830, EC 2.3.1.37). Catalysed by 5-aminolevulinate synthase: M446_2643, M446_3442, M446_3730.
  Sirohydrochlorin <=> Siroheme. Siroheme + 2 H+ <=> Fe2+ + Sirohydrochlorin (R02864, EC 4.99.1.4). Catalysed by uroporphyrin-III C-methyltransferase / precorrin-2 dehydrogenase / sirohydrochlorin ferrochelatase: M446_3750.
  N-Acetyl-L-citrulline <=> L-Citrulline. N-Acetyl-L-citrulline + H2O <=> Acetate + L-Citrulline (R09107, EC 3.5.1.16). Catalysed by acetylornithine deacetylase: M446_3737, M446_6541.
  Anthraniloyl-CoA <=> 2-Methylquinolin-4-ol. Anthraniloyl-CoA + 2 Malonyl-CoA <=> 2-Methylquinolin-4-ol + 3 CO2 + 3 CoA (R12049, EC 2.3.1.-). Catalysed by acyl carrier protein: M446_3198, M446_3760.
  Indoleglycerol phosphate <=> Indole. Indoleglycerol phosphate <=> Indole + D-Glyceraldehyde 3-phosphate (R02340, EC 4.2.1.20). Catalysed by tryptophan synthase alpha chain: M446_0477; tryptophan synthase beta chain: M446_2507.
  Nitrogen <=> Ammonia. 16 ATP + Nitrogen + 8 Reduced ferredoxin + 8 H+ + 16 H2O <=> 16 Orthophosphate + 16 ADP + 8 Oxidized ferredoxin + 2 Ammonia + Hydrogen (R05185, EC 1.18.6.1). Catalysed by nitrogenase molybdenum-iron protein alpha chain: M446_3535; nitrogenase iron protein NifH: M446_3534; nitrogenase molybdenum-iron protein beta chain: M446_3536.
  Nitrous oxide <=> Nitrogen. Nitrogen + 2 Ferricytochrome c + H2O <=> Nitrous oxide + 2 Ferrocytochrome c + 2 H+ (R02804, EC 1.7.2.4). Catalysed by nitrous-oxide reductase: M446_2861.
  Acetate <=> Acetyl-CoA. ATP + Acetate + CoA <=> AMP + Diphosphate + Acetyl-CoA (R00235, EC 6.2.1.1). Catalysed by acetyl-CoA synthetase: M446_2199, M446_2952.
  L-Gulonate <=> L-Gulono-1,4-lactone. L-Gulono-1,4-lactone + H2O <=> L-Gulonate (R02933, EC 3.1.1.17). Catalysed by gluconolactonase: M446_0609, M446_5618.
  5,10-Methylenetetrahydrofolate <=> 5-Methyltetrahydrofolate. 5-Methyltetrahydrofolate + NAD+ <=> 5,10-Methylenetetrahydrofolate + NADH + H+ (R07168, EC 1.5.1.54). Catalysed by methylenetetrahydrofolate reductase (NADH): M446_4365.
  2-Dehydro-3-deoxy-D-gluconate <=> 2-Dehydro-3-deoxy-6-phospho-D-gluconate. ATP + 2-Dehydro-3-deoxy-D-gluconate <=> ADP + 2-Dehydro-3-deoxy-6-phospho-D-gluconate (R01541, EC 2.7.1.45). Catalysed by 2-dehydro-3-deoxygluconokinase: M446_3070.
  Thiamin monophosphate <=> Thiamine. Thiamin monophosphate + H2O <=> Thiamine + Orthophosphate (R02135, EC 3.1.3.1). Catalysed by alkaline phosphatase: M446_6455.
  L-Tryptophan <=> Tryptamine. L-Tryptophan <=> Tryptamine + CO2 (R00685, EC 4.1.1.105, 4.1.1.28). Catalysed by aromatic-L-amino-acid/L-tryptophan decarboxylase: M446_1957.
  (S)-Malate <=> Glyoxylate. (S)-Malate + CoA <=> Acetyl-CoA + H2O + Glyoxylate (R00472, EC 2.3.3.9). Catalysed by malate synthase: M446_3652.
  L-Threonine <=> 2-Oxobutanoate. L-Threonine <=> 2-Oxobutanoate + Ammonia (R00996, EC 4.3.1.19). Catalysed by threonine dehydratase: M446_3288, M446_6836.
  7,8-Dihydroneopterin 3'-triphosphate <=> 6-Pyruvoyltetrahydropterin. 7,8-Dihydroneopterin 3'-triphosphate <=> 6-Pyruvoyltetrahydropterin + Triphosphate (R04286, EC 4.2.3.12). Catalysed by 6-pyruvoyltetrahydropterin/6-carboxytetrahydropterin synthase: M446_6595.
  Ammonia <=> L-Glutamine. ATP + L-Glutamate + Ammonia <=> ADP + Orthophosphate + L-Glutamine (R00253, EC 6.3.1.2). Catalysed by glutamine synthetase: M446_4572, M446_6588.
  (2R)-3-Sulfolactate <=> 3-Sulfopyruvate. (2R)-3-Sulfolactate + NAD+ <=> 3-Sulfopyruvate + NADH + H+ (R07136, EC 1.1.1.37). Catalysed by malate dehydrogenase: M446_2161.
  L-Tyrosine <=> 3-(4-Hydroxyphenyl)pyruvate. L-Tyrosine + 2-Oxoglutarate <=> 3-(4-Hydroxyphenyl)pyruvate + L-Glutamate (R00734, EC 2.6.1.1, 2.6.1.9). Catalysed by aspartate aminotransferase: M446_3821; histidinol-phosphate aminotransferase: M446_5257.
  Homogentisate <=> 4-Maleylacetoacetate. Homogentisate + Oxygen <=> 4-Maleylacetoacetate (R02519, EC 1.13.11.5). Catalysed by homogentisate 1,2-dioxygenase: M446_2532.
  4-Fumarylacetoacetate <=> Acetoacetate + Fumarate. Acetoacetate + Fumarate <=> 4-Fumarylacetoacetate + H2O (R01364, EC 3.7.1.2). Catalysed by fumarylacetoacetase: M446_2533; fumarylacetoacetate (FAA) hydrolase: M446_2715.
  Propanoyl-CoA <=> Propenoyl-CoA. Electron-transferring flavoprotein + Propanoyl-CoA <=> Reduced electron-transferring flavoprotein + Propenoyl-CoA (R04432, EC 1.3.8.1). Catalysed by butyryl-CoA dehydrogenase: M446_3936.
  3-Oxopropanoate <=> Acetyl-CoA. 3-Oxopropanoate + CoA + NAD+ <=> Acetyl-CoA + CO2 + NADH + H+ (R00705, EC 1.2.1.18, 1.2.1.27). Catalysed by malonate-semialdehyde dehydrogenase (acetylating) / methylmalonate-semialdehyde dehydrogenase: M446_1138, M446_2475.
  3-Oxopropanoate <=> Acetyl-CoA. 3-Oxopropanoate + CoA + NADP+ <=> Acetyl-CoA + CO2 + NADPH + H+ (R00706, EC 1.2.1.18). Catalysed by malonate-semialdehyde dehydrogenase (acetylating) / methylmalonate-semialdehyde dehydrogenase: M446_1138, M446_2475.
  O-Phospho-L-homoserine <=> L-Threonine. O-Phospho-L-homoserine + H2O <=> L-Threonine + Orthophosphate (R01466, EC 4.2.3.1). Catalysed by threonine synthase: M446_2341.
  Acetoacetate <=> (R)-3-Hydroxybutanoate. (R)-3-Hydroxybutanoate + NAD+ <=> Acetoacetate + NADH + H+ (R01361, EC 1.1.1.30). Catalysed by 3-hydroxybutyrate dehydrogenase: M446_4798.
  (Z)-3-Ureidoacrylate peracid <=> (Z)-3-Peroxyaminoacrylate. (Z)-3-Ureidoacrylate peracid + H2O <=> (Z)-3-Peroxyaminoacrylate + Carbamate (R09947, EC 3.5.1.110). Catalysed by ureidoacrylate peracid hydrolase: M446_1936.
  8-Amino-7-(carboxyamino)nonanoate <=> Dethiobiotin. 8-Amino-7-(carboxyamino)nonanoate + ATP <=> Dethiobiotin + ADP + Orthophosphate (R12934, EC 6.3.3.3). Catalysed by dethiobiotin synthetase: M446_5169.
  D-Glucose 1-phosphate <=> CDP-glucose. CTP + D-Glucose 1-phosphate <=> Diphosphate + CDP-glucose (R00956, EC 2.7.7.33). Catalysed by glucose-1-phosphate cytidylyltransferase: M446_4031, M446_4970.
  CDP-3,6-dideoxy-D-glucose <=> CDP-3,6-dideoxy-D-mannose (R04266, EC 5.1.3.10). Catalysed by CDP-paratose 2-epimerase: M446_2077.
  L-Histidine <=> Hercynine. L-Histidine + 3 S-Adenosyl-L-methionine + H+ <=> Hercynine + 3 S-Adenosyl-L-homocysteine (R01169, EC 2.1.1.44). Catalysed by L-histidine Nalpha-methyltransferase: M446_2254, M446_2568.
  UDP-N-acetyl-alpha-D-glucosamine <=> UDP-N-acetyl-2-amino-2-deoxy-D-glucuronate. UDP-N-acetyl-alpha-D-glucosamine + 2 NAD+ + H2O <=> UDP-N-acetyl-2-amino-2-deoxy-D-glucuronate + 2 NADH + 2 H+ (R00421, EC 1.1.1.136). Catalysed by UDP-N-acetyl-D-glucosamine dehydrogenase: M446_6571.
  gamma-Carotene <=> 1'-Hydroxy-gamma-carotene. gamma-Carotene + H2O <=> 1'-Hydroxy-gamma-carotene (R07516, EC 4.2.1.131). Catalysed by carotenoid 1,2-hydratase: M446_3692.
  1'-Hydroxy-1',2'-dihydro-beta,psi-caroten-4'-one <=> Thiothece-474. 1'-Hydroxy-1',2'-dihydro-beta,psi-caroten-4'-one + S-Adenosyl-L-methionine <=> Thiothece-474 + S-Adenosyl-L-homocysteine (R12753, EC 2.1.1.210). Catalysed by demethylspheroidene O-methyltransferase: M446_3695.
  1D-myo-Inositol 3-phosphate <=> myo-Inositol. 1D-myo-Inositol 3-phosphate + H2O <=> myo-Inositol + Orthophosphate (R01187, EC 3.1.3.25). Catalysed by myo-inositol-1(or 4)-monophosphatase: M446_2248, M446_2557, M446_6007.
  Glycerone <=> Glycerone phosphate. ATP + Glycerone <=> ADP + Glycerone phosphate (R01011, EC 2.7.1.29). Catalysed by glycerone kinase: M446_3559.
  N-Acetylputrescine <=> N4-Acetylaminobutanal. N-Acetylputrescine + H2O + Oxygen <=> N4-Acetylaminobutanal + Ammonia + Hydrogen peroxide (R04025, EC 1.4.3.4). Catalysed by monoamine oxidase: M446_3036.
  gamma-L-Glutamylputrescine <=> gamma-Glutamyl-gamma-aminobutyraldehyde. gamma-L-Glutamylputrescine + H2O + Oxygen <=> gamma-Glutamyl-gamma-aminobutyraldehyde + Ammonia + Hydrogen peroxide (R07415, EC 1.4.3.-). Catalysed by gamma-glutamylputrescine oxidase: M446_5527.
  5-Hydroxy-L-tryptophan <=> Serotonin. 5-Hydroxy-L-tryptophan <=> Serotonin + CO2 (R02701, EC 4.1.1.28). Catalysed by aromatic-L-amino-acid/L-tryptophan decarboxylase: M446_1957.
  L-Arginine <=> Guanidinoacetate. L-Arginine + Glycine <=> L-Ornithine + Guanidinoacetate (R00565, EC 2.1.4.1). Catalysed by glycine amidinotransferase: M446_6335.
  D-Galactose <=> alpha-D-Galactose (R10619, EC 5.1.3.3). Catalysed by aldose 1-epimerase: M446_4631.
  1-Acyl-sn-glycerol 3-phosphate <=> Phosphatidate. Phosphatidate + CoA <=> 1-Acyl-sn-glycerol 3-phosphate + Acyl-CoA (R02241, EC 2.3.1.51). Catalysed by 1-acyl-sn-glycerol-3-phosphate acyltransferase: M446_0953.
  (S)-1-Pyrroline-5-carboxylate <=> L-Proline. L-Proline + NAD+ <=> (S)-1-Pyrroline-5-carboxylate + NADH + H+ (R01248, EC 1.5.1.2). Catalysed by pyrroline-5-carboxylate reductase: M446_0881.
  dTDP-4-oxo-6-deoxy-D-glucose <=> dTDP-4-amino-4,6-dideoxy-D-galactose. dTDP-4-amino-4,6-dideoxy-D-galactose + 2-Oxoglutarate <=> dTDP-4-oxo-6-deoxy-D-glucose + L-Glutamate (R04438, EC 2.6.1.59). Catalysed by dTDP-4-amino-4,6-dideoxygalactose transaminase: M446_1623.
  Prephenate <=> Phenylpyruvate. Prephenate <=> Phenylpyruvate + H2O + CO2 (R01373, EC 4.2.1.51, 4.2.1.91). Catalysed by cyclohexadienyl dehydratase: M446_2737; prephenate dehydratase: M446_1620.
  Phenylpyruvate <=> L-Phenylalanine. L-Phenylalanine + 2-Oxoglutarate <=> Phenylpyruvate + L-Glutamate (R00694, EC 2.6.1.1, 2.6.1.9). Catalysed by aspartate aminotransferase: M446_3821; histidinol-phosphate aminotransferase: M446_5257.
  Prephenate <=> 3-(4-Hydroxyphenyl)pyruvate. Prephenate + NAD+ <=> 3-(4-Hydroxyphenyl)pyruvate + CO2 + NADH + H+ (R01728, EC 1.3.1.12). Catalysed by cyclohexadieny/prephenate dehydrogenase: M446_5258.
  L-Arogenate <=> L-Tyrosine. L-Arogenate + NAD+ <=> L-Tyrosine + CO2 + NADH + H+ (R00732, EC 1.3.1.43). Catalysed by cyclohexadieny/prephenate dehydrogenase: M446_5258.
  Benzaldehyde <=> Benzoate. Benzaldehyde + NAD+ + H2O <=> Benzoate + NADH + H+ (R01419, EC 1.2.1.28). Catalysed by benzaldehyde dehydrogenase (NAD): M446_3479.
  Pectate <=> Digalacturonate. Pectate + H2O <=> Digalacturonate + Pectate (R02360, EC 3.2.1.15). Catalysed by polygalacturonase: M446_7020.
  L-Arogenate <=> L-Phenylalanine. L-Arogenate <=> L-Phenylalanine + H2O + CO2 (R00691, EC 4.2.1.51, 4.2.1.91). Catalysed by cyclohexadienyl dehydratase: M446_2737; prephenate dehydratase: M446_1620.
  UDP-glucuronate <=> UDP-D-xylose. UDP-glucuronate <=> UDP-D-xylose + CO2 (R01384, EC 4.1.1.35). Catalysed by UDP-glucuronate decarboxylase: M446_2071, M446_4020, M446_4668.
  N-Acylsphingosine <=> Glucosylceramide. UDP-glucose + N-Acylsphingosine <=> UDP + Glucosylceramide (R01497, EC 2.4.1.80). Catalysed by ceramide glucosyltransferase: M446_6338, M446_6606.
  Choline <=> Betaine aldehyde. Choline + Acceptor <=> Betaine aldehyde + Reduced acceptor (R01025, EC 1.1.99.1). Catalysed by choline dehydrogenase: M446_4716.
  Methanol <=> Formaldehyde. Methanol + 2 Ferricytochrome cL <=> Formaldehyde + 2 Ferrocytochrome cL + 2 H+ (R01146, EC 1.1.2.10). Catalysed by lanthanide-dependent methanol dehydrogenase: M446_2082, M446_2994, M446_5752.
  UDP-N-acetyl-alpha-D-glucosamine <=> UDP-N-acetyl-D-mannosamine (R00420, EC 5.1.3.14). Catalysed by UDP-N-acetylglucosamine 2-epimerase (non-hydrolysing): M446_3311.
  Hexadecanoic acid <=> Palmitoyl-CoA. ATP + Hexadecanoic acid + CoA <=> AMP + Palmitoyl-CoA + Diphosphate (R01280, EC 6.2.1.3). Catalysed by long-chain-fatty-acid---CoA ligase: M446_0200, M446_2308, M446_2876, M446_3855.
  Ubiquinone + NADH + H+ => Ubiquinol + NAD+. Ubiquinone + NADH + H+ + 4 H+ <=> Ubiquinol + NAD+ + 4 H+ (R11945, EC 7.1.1.2). Catalysed by NADH-quinone oxidoreductase subunit A: M446_4390; NADH-quinone oxidoreductase subunit B: M446_4391; NADH-quinone oxidoreductase subunit C: M446_4392; NADH-quinone oxidoreductase subunit D: M446_4393; NADH-quinone oxidoreductase subunit E: M446_4394; NADH-quinone oxidoreductase subunit F: M446_4395; NADH-quinone oxidoreductase subunit G: M446_4396; NADH-quinone oxidoreductase subunit H: M446_4397; NADH-quinone oxidoreductase subunit I: M446_4398; NADH-quinone oxidoreductase subunit J: M446_4399; NADH-quinone oxidoreductase subunit K: M446_4400; NADH-quinone oxidoreductase subunit L: M446_4401; NADH-quinone oxidoreductase subunit M: M446_4402; NADH-quinone oxidoreductase subunit N: M446_4403.
  D-Ribose 5-phosphate <=> 5-Phospho-alpha-D-ribose 1-diphosphate. ATP + D-Ribose 5-phosphate <=> AMP + 5-Phospho-alpha-D-ribose 1-diphosphate (R01049, EC 2.7.6.1). Catalysed by ribose-phosphate pyrophosphokinase: M446_6074.
  Thiosulfate <=> Sulfate. Thiosulfate + 5 H2O + 8 Ferricytochrome c <=> 2 Sulfate + 8 Ferrocytochrome c + 10 H+ (R10151). Catalysed by L-cysteine S-thiosulfotransferase: M446_0143, putative diheme cytochrome c (M446_6959); L-cysteine S-thiosulfotransferase: M446_0146, M446_6956; S-sulfosulfanyl-L-cysteine sulfohydrolase: M446_0141; sulfane dehydrogenase subunit SoxC: M446_0148; sulfur-oxidizing protein SoxY: M446_0145, M446_5759, M446_6957; sulfur-oxidizing protein SoxZ: M446_0144, M446_6958; S-disulfanyl-L-cysteine oxidoreductase SoxD: M446_0147.
  Hydrogen sulfide <=> Sulfur. Hydrogen sulfide + 2 Ferricytochrome c <=> Sulfur + 2 Ferrocytochrome c + 2 H+ (R09499, EC 1.8.2.3). Catalysed by sulfide dehydrogenase [flavocytochrome c] flavoprotein chain: M446_3049; cytochrome subunit of sulfide dehydrogenase: M446_3048.
  2-Oxoadipate <=> Glutaryl-CoA. 2-Oxoadipate + CoA + NAD+ <=> Glutaryl-CoA + CO2 + NADH + H+ (R01933, EC 1.2.1.-). Catalysed by dihydrolipoyl dehydrogenase: M446_1241, M446_2168, M446_5901, M446_6299; 2-oxoglutarate dehydrogenase E2 component (dihydrolipoamide succinyltransferase): M446_2166.
  3-Dehydroshikimate <=> 3,4-Dihydroxybenzoate. 3-Dehydroshikimate <=> 3,4-Dihydroxybenzoate + H2O (R01627, EC 4.2.1.118). Catalysed by 3-dehydroshikimate dehydratase: M446_4755.
  Malonyl-[acyl-carrier protein] + Hexadecanoyl-[acp] <=> 3-Oxostearoyl-[acp]. Hexadecanoyl-[acp] + Malonyl-[acyl-carrier protein] <=> 3-Oxostearoyl-[acp] + Acyl-carrier protein + CO2 (R07762, EC 2.3.1.179, 2.3.1.41). Catalysed by 3-oxoacyl-[acyl-carrier-protein] synthase I: M446_2228; 3-oxoacyl-[acyl-carrier-protein] synthase II: M446_3197, M446_4856, M446_4857.
  3-Oxostearoyl-[acp] <=> (3R)-3-Hydroxyoctadecanoyl-[acyl-carrier protein]. 3-Oxostearoyl-[acp] + NADPH + H+ <=> (3R)-3-Hydroxyoctadecanoyl-[acyl-carrier protein] + NADP+ (R07763, EC 1.1.1.100). Catalysed by 3-oxoacyl-[acyl-carrier protein] reductase: M446_1438, M446_3199, M446_4858, M446_5987, M446_6526.
  (3R)-3-Hydroxyoctadecanoyl-[acyl-carrier protein] <=> (2E)-Octadecenoyl-[acp]. (3R)-3-Hydroxyoctadecanoyl-[acyl-carrier protein] <=> (2E)-Octadecenoyl-[acp] + H2O (R07764, EC 2.3.1.-, 4.2.1.-). Catalysed by 3-hydroxyacyl-[acyl-carrier-protein] dehydratase: M446_0642, M446_4855.
  (2E)-Octadecenoyl-[acp] <=> Octadecanoyl-[acyl-carrier protein]. (2E)-Octadecenoyl-[acp] + NADH + H+ <=> Octadecanoyl-[acyl-carrier protein] + NAD+ (R07765, EC 1.3.1.9). Catalysed by enoyl-[acyl-carrier protein] reductase I: M446_1565, M446_1759, M446_2227, M446_6100.
  Retinol <=> Retinal. Retinol + NAD+ <=> Retinal + NADH + H+ (R02124, EC 1.1.1.1). Catalysed by alcohol dehydrogenase, propanol-preferring: M446_6106.
  CoA <=> Acyl-carrier protein. CoA + Apo-[acyl-carrier protein] <=> Adenosine 3',5'-bisphosphate + Acyl-carrier protein (R01625, EC 2.7.8.7, 2.7.8.-). Catalysed by holo-[acyl-carrier protein] synthase: M446_6616; 4'-phosphopantetheinyl transferase: M446_0168, M446_4807.
  Pantetheine 4'-phosphate <=> Dephospho-CoA. Dephospho-CoA + H2O <=> Pantetheine 4'-phosphate + AMP (R03036, EC 3.6.1.9). Catalysed by nucleoside triphosphate diphosphatase: M446_5947.
  Acetyl-CoA <=> Malonyl-CoA. Malonyl-CoA <=> Acetyl-CoA + CO2 (R00233, EC 4.1.1.9). Catalysed by malonyl-CoA decarboxylase: M446_6033.
  Butanoyl-CoA <=> Acetoacetyl-CoA. Butanoyl-CoA + Acetoacetate <=> Butanoic acid + Acetoacetyl-CoA (R01365, EC 2.8.3.9). Catalysed by acetate CoA/acetoacetate CoA-transferase alpha subunit: M446_1573; acetate CoA/acetoacetate CoA-transferase beta subunit: M446_1572.
  Acetoacetyl-CoA <=> Acetoacetate. Succinyl-CoA + Acetoacetate <=> Succinate + Acetoacetyl-CoA (R00410, EC 2.8.3.5). Catalysed by 3-oxoacid CoA-transferase subunit A: M446_5856; 3-oxoacid CoA-transferase subunit B: M446_5857.
  Acetoacetyl-CoA <=> Acetoacetate. Acetoacetyl-CoA + Acetate <=> Acetoacetate + Acetyl-CoA (R01359, EC 2.8.3.8). Catalysed by acetate CoA/acetoacetate CoA-transferase alpha subunit: M446_1573; acetate CoA/acetoacetate CoA-transferase beta subunit: M446_1572.
  Acetoacetyl-CoA <=> (S)-3-Hydroxybutanoyl-CoA. (S)-3-Hydroxybutanoyl-CoA + NADP+ <=> Acetoacetyl-CoA + NADPH + H+ (R01976, EC 1.1.1.157). Catalysed by 3-hydroxybutyryl-CoA dehydrogenase: M446_2005, M446_3297.
  (S)-3-Hydroxybutanoyl-CoA <=> (R)-3-Hydroxybutanoyl-CoA (R03276, EC 5.1.2.3). Catalysed by 3-hydroxyacyl-CoA dehydrogenase / enoyl-CoA hydratase / 3-hydroxybutyryl-CoA epimerase: M446_3281.
  (R)-3-Hydroxybutanoyl-CoA <=> Poly-beta-hydroxybutyrate. n (R)-3-Hydroxybutanoyl-CoA <=> Poly-beta-hydroxybutyrate + n CoA (R04254, EC 2.3.1.304). Catalysed by poly[(R)-3-hydroxyalkanoate] polymerase subunit PhaC: M446_0084, M446_0781, M446_1953, M446_5804, M446_6101; poly[(R)-3-hydroxyalkanoate] polymerase subunit PhaE: M446_0780, M446_7022, M446_7037.
  Poly-beta-hydroxybutyrate <=> (R)-3-((R)-3-Hydroxybutanoyloxy)butanoate. Poly-beta-hydroxybutyrate + H2O <=> Poly[(R)-3-hydroxybutanoate]x + (R)-3-((R)-3-Hydroxybutanoyloxy)butanoate (R05118, EC 3.1.1.75). Catalysed by poly(3-hydroxybutyrate) depolymerase: M446_0683, M446_1063, M446_4709, M446_4888.
  (R)-3-((R)-3-Hydroxybutanoyloxy)butanoate <=> (R)-3-Hydroxybutanoate. (R)-3-((R)-3-Hydroxybutanoyloxy)butanoate + H2O <=> 2 (R)-3-Hydroxybutanoate (R00048, EC 3.1.1.22). Catalysed by hydroxybutyrate-dimer hydrolase: M446_0749.
  3-Oxopropanoate <=> beta-Alanine. L-Alanine + 3-Oxopropanoate <=> Pyruvate + beta-Alanine (R00907, EC 2.6.1.18). Catalysed by beta-alanine--pyruvate transaminase: M446_0765, M446_3237, M446_3868.
  Propanoyl-CoA <=> Propanoyl phosphate. Propanoyl-CoA + Orthophosphate <=> Propanoyl phosphate + CoA (R00921, EC 2.3.1.8). Catalysed by phosphate acetyltransferase: M446_1569, M446_6099.
  Methylmalonate <=> (R)-Methylmalonyl-CoA. Methylmalonate + CoA + ATP <=> (R)-Methylmalonyl-CoA + AMP + Diphosphate (R03383, EC 6.2.1.-). Catalysed by malonyl-CoA/methylmalonyl-CoA synthetase: M446_6034.
  Propanoyl-CoA <=> 2-Methylacetoacetyl-CoA. Propanoyl-CoA + Acetyl-CoA <=> CoA + 2-Methylacetoacetyl-CoA (R00927, EC 2.3.1.16). Catalysed by acetyl-CoA acyltransferase: M446_0235.
  2-Chloro-3-oxoadipate <=> 2,5-Dichloro-4-oxohex-2-enedioate. 2,5-Dichloro-4-oxohex-2-enedioate + 2 NADH + 2 H+ <=> 2-Chloro-3-oxoadipate + Hydrochloric acid + 2 NAD+ (R06848, EC 1.3.1.32). Catalysed by maleylacetate reductase: M446_1960.
  2,5-Dichloro-4-oxohex-2-enedioate <=> 2,5-Dichloro-carboxymethylenebut-2-en-4-olide. 2,5-Dichloro-carboxymethylenebut-2-en-4-olide + H2O <=> 2,5-Dichloro-4-oxohex-2-enedioate (R06835, EC 3.1.1.45). Catalysed by carboxymethylenebutenolidase: M446_2042.
  Fumarate <=> L-Aspartate. L-Aspartate <=> Fumarate + Ammonia (R00490, EC 4.3.1.1). Catalysed by aspartate ammonia-lyase: M446_6431.
  L-Glutamate <=> L-Glutamine. L-Glutamine + H2O <=> L-Glutamate + Ammonia (R00256, EC 3.5.1.2, 3.5.1.38, 6.3.5.5). Catalysed by glutaminase: M446_4570; carbamoyl-phosphate synthase large subunit: M446_3399; carbamoyl-phosphate synthase small subunit: M446_3210; glutamin-(asparagin-)ase: M446_5042; phosphoribosylformylglycinamidine synthase subunit PurQ / glutaminase: M446_0421.
  L-Glutamate <=> D-Glutamate (R00260, EC 5.1.1.3). Catalysed by glutamate racemase: M446_2251.
  2-Oxoglutarate <=> L-Glutamate. 2 L-Glutamate + NADP+ <=> L-Glutamine + 2-Oxoglutarate + NADPH + H+ (R00114, EC 1.4.1.13). Catalysed by glutamate synthase (NADPH) large chain: M446_1812; glutamate synthase (NADPH) small chain: M446_1811.
  L-Glutamate <=> (S)-1-Pyrroline-5-carboxylate. (S)-1-Pyrroline-5-carboxylate + NAD+ + 2 H2O <=> L-Glutamate + NADH + H+ (R00707, EC 1.2.1.88). Catalysed by RHH-type transcriptional regulator, proline utilization regulon repressor / proline dehydrogenase / delta 1-pyrroline-5-carboxylate dehydrogenase: M446_2202.
  2-Oxoglutarate <=> L-Glutamate. L-Glutamate + NAD+ + H2O <=> 2-Oxoglutarate + Ammonia + NADH + H+ (R00243, EC 1.4.1.2). Catalysed by glutamate dehydrogenase: M446_3670, M446_3850.
  Glyoxylate <=> Glycolate. Glycolate + NADP+ <=> Glyoxylate + NADPH + H+ (R00465, EC 1.1.1.79). Catalysed by glyoxylate/hydroxypyruvate reductase: M446_0667, M446_3560.
  (4R)-4-Hydroxy-2-oxoglutarate <=> L-erythro-4-Hydroxyglutamate. L-erythro-4-Hydroxyglutamate + 2-Oxoglutarate <=> (4R)-4-Hydroxy-2-oxoglutarate + L-Glutamate (R05052, EC 2.6.1.1). Catalysed by aspartate aminotransferase: M446_3821.
  L-erythro-4-Hydroxyglutamate <=> L-1-Pyrroline-3-hydroxy-5-carboxylate. L-1-Pyrroline-3-hydroxy-5-carboxylate + NAD+ + 2 H2O <=> L-erythro-4-Hydroxyglutamate + NADH + H+ (R04444, EC 1.2.1.88). Catalysed by RHH-type transcriptional regulator, proline utilization regulon repressor / proline dehydrogenase / delta 1-pyrroline-5-carboxylate dehydrogenase: M446_2202.
  L-erythro-4-Hydroxyglutamate <=> L-1-Pyrroline-3-hydroxy-5-carboxylate. L-1-Pyrroline-3-hydroxy-5-carboxylate + NADP+ + 2 H2O <=> L-erythro-4-Hydroxyglutamate + NADPH + H+ (R04445, EC 1.2.1.88). Catalysed by RHH-type transcriptional regulator, proline utilization regulon repressor / proline dehydrogenase / delta 1-pyrroline-5-carboxylate dehydrogenase: M446_2202.
  L-erythro-4-Hydroxyglutamate <=> L-4-Hydroxyglutamate semialdehyde. L-erythro-4-Hydroxyglutamate + NADH + H+ <=> L-4-Hydroxyglutamate semialdehyde + NAD+ + H2O (R05051, EC 1.2.1.88). Catalysed by RHH-type transcriptional regulator, proline utilization regulon repressor / proline dehydrogenase / delta 1-pyrroline-5-carboxylate dehydrogenase: M446_2202.
  (4R)-4-Hydroxy-2-oxoglutarate <=> L-erythro-4-Hydroxyglutamate. D-Aspartate + (4R)-4-Hydroxy-2-oxoglutarate <=> Oxaloacetate + L-erythro-4-Hydroxyglutamate (R05053, EC 2.6.1.21). Catalysed by D-alanine transaminase: M446_6843.
  Glyoxylate <=> Glycolate. Glycolate + Acceptor <=> Glyoxylate + Reduced acceptor (R00476, EC 1.1.99.14). Catalysed by glycolate dehydrogenase FAD-linked subunit: M446_3033; glycolate dehydrogenase FAD-binding subunit: M446_1765; glycolate dehydrogenase iron-sulfur subunit: M446_1761.
  L-Serine + Glyoxylate <=> Glycine + Hydroxypyruvate. L-Serine + Pyruvate <=> Hydroxypyruvate + L-Alanine (R00585, EC 2.6.1.51). Catalysed by alanine-glyoxylate transaminase / serine-glyoxylate transaminase / serine-pyruvate transaminase: M446_3486, M446_4373, M446_6552.
  Pyridoxine <=> Pyridoxine phosphate. ATP + Pyridoxine <=> ADP + Pyridoxine phosphate (R01909, EC 2.7.1.35). Catalysed by pyridoxine kinase: M446_1429.
  Glycine <=> L-Threonine. L-Threonine <=> Glycine + Acetaldehyde (R00751, EC 4.1.2.48). Catalysed by threonine aldolase: M446_1813.
  Pyruvate <=> (S)-Lactate. (S)-Lactate + 2 Ferricytochrome c <=> Pyruvate + 2 Ferrocytochrome c + 2 H+ (R00196, EC 1.1.2.3). Catalysed by L-lactate dehydrogenase (cytochrome): M446_6648.
  Acetate <=> Acetyl-CoA. ATP + Acetate + CoA <=> ADP + Acetyl-CoA + Orthophosphate (R00229, EC 6.2.1.13). Catalysed by acetate---CoA ligase (ADP-forming): M446_3477.
  Acetate <=> Acetyl adenylate. ATP + Acetate <=> Diphosphate + Acetyl adenylate (R00316, EC 6.2.1.1). Catalysed by acetyl-CoA synthetase: M446_2199, M446_2952.
  Acetyl adenylate <=> Acetyl-CoA. Acetyl adenylate + CoA <=> AMP + Acetyl-CoA (R00236, EC 6.2.1.1). Catalysed by acetyl-CoA synthetase: M446_2199, M446_2952.
  Acetaldehyde <=> Acetate. Acetaldehyde + NADP+ + H2O <=> Acetate + NADPH + H+ (R00711, EC 1.2.1.-). Catalysed by aldehyde dehydrogenase: M446_2779, M446_3615, M446_6813.
  Methylphosphonate <=> alpha-D-Ribose 1-methylphosphonate 5-triphosphate. ATP + Methylphosphonate <=> alpha-D-Ribose 1-methylphosphonate 5-triphosphate + Adenine (R10185, EC 2.7.8.37). Catalysed by alpha-D-ribose 1-methylphosphonate 5-triphosphate synthase subunit PhnL: M446_2909; alpha-D-ribose 1-methylphosphonate 5-triphosphate synthase subunit PhnI: M446_2912; alpha-D-ribose 1-methylphosphonate 5-triphosphate synthase subunit PhnH: M446_2913; alpha-D-ribose 1-methylphosphonate 5-triphosphate synthase subunit PhnG: M446_2914.
  alpha-D-Ribose 1-methylphosphonate 5-triphosphate <=> alpha-D-Ribose 1-methylphosphonate 5-phosphate. alpha-D-Ribose 1-methylphosphonate 5-triphosphate + H2O <=> alpha-D-Ribose 1-methylphosphonate 5-phosphate + Diphosphate (R10186, EC 3.6.1.63). Catalysed by alpha-D-ribose 1-methylphosphonate 5-triphosphate diphosphatase: M446_2908.
  alpha-D-Ribose 1-methylphosphonate 5-phosphate <=> alpha-D-Ribose 1,2-cyclic phosphate 5-phosphate. alpha-D-Ribose 1-methylphosphonate 5-phosphate + S-Adenosyl-L-methionine + Reduced acceptor <=> alpha-D-Ribose 1,2-cyclic phosphate 5-phosphate + Methane + L-Methionine + 5'-Deoxyadenosine + Acceptor (R10204, EC 4.7.1.1). Catalysed by alpha-D-ribose 1-methylphosphonate 5-phosphate C-P lyase: M446_2911.
  alpha-D-Ribose 1,2-cyclic phosphate 5-phosphate <=> D-Ribose 1,5-bisphosphate. alpha-D-Ribose 1,2-cyclic phosphate 5-phosphate + H2O <=> D-Ribose 1,5-bisphosphate (R10205, EC 3.1.4.55). Catalysed by phosphoribosyl 1,2-cyclic phosphate phosphodiesterase: M446_6466.
  D-Ribose 1,5-bisphosphate <=> 5-Phospho-alpha-D-ribose 1-diphosphate. D-Ribose 1,5-bisphosphate + ATP <=> 5-Phospho-alpha-D-ribose 1-diphosphate + ADP (R06836, EC 2.7.4.23). Catalysed by ribose 1,5-bisphosphokinase: M446_2907.
  (S)-Lactate <=> Lactoyl-CoA. Lactoyl-CoA + Propanoate <=> (S)-Lactate + Propanoyl-CoA (R01449, EC 2.8.3.1). Catalysed by propionate CoA-transferase: M446_0782, M446_1337.
  Pyruvate <=> (R)-Lactate. (R)-Lactate + 2 Ferricytochrome c <=> Pyruvate + 2 Ferrocytochrome c + 2 H+ (R00197, EC 1.1.2.4). Catalysed by D-lactate dehydrogenase (cytochrome): M446_2035.
  Acetyl phosphate <=> Acetate. Acetyl phosphate + H2O <=> Acetate + Orthophosphate (R00317, EC 3.6.1.7). Catalysed by acylphosphatase: M446_0372.
  Pyruvate <=> Acetyl-CoA. Pyruvate + CoA + NAD+ <=> Acetyl-CoA + CO2 + NADH + H+ (R00209, EC 1.2.1.104). Catalysed by pyruvate dehydrogenase E1 component subunit alpha: M446_5896; pyruvate dehydrogenase E1 component subunit beta: M446_5897; pyruvate dehydrogenase E1 component: M446_1239, M446_5261, M446_6301; dihydrolipoyl dehydrogenase: M446_1241, M446_2168, M446_5901, M446_6299; pyruvate dehydrogenase E2 component (dihydrolipoyllysine-residue acetyltransferase): M446_1240, M446_5262, M446_5900, M446_6300.
  Pyruvate <=> L-Cysteine. L-Cysteine + H2O <=> Hydrogen sulfide + Pyruvate + Ammonia (R00782, EC 4.4.1.13). Catalysed by cysteine-S-conjugate beta-lyase: M446_5869.
  L-Cystine <=> Thiocysteine. L-Cystine + H2O <=> Pyruvate + Ammonia + Thiocysteine (R02408, EC 4.4.1.13). Catalysed by cysteine-S-conjugate beta-lyase: M446_5869.
  L-Cysteate <=> 3-Sulfopyruvate. L-Cysteate + 2-Oxoglutarate <=> 3-Sulfopyruvate + L-Glutamate (R02433, EC 2.6.1.1). Catalysed by aspartate aminotransferase: M446_3821.
  Pyruvate <=> D-Alanine. D-Alanine + 2-Oxoglutarate <=> Pyruvate + D-Glutamate (R01148, EC 2.6.1.21). Catalysed by D-alanine transaminase: M446_6843.
  D-Alanine <=> D-Alanyl-D-alanine. ATP + 2 D-Alanine <=> ADP + Orthophosphate + D-Alanyl-D-alanine (R01150, EC 6.3.2.4). Catalysed by D-alanine-D-alanine ligase: M446_0922.
  Pyruvate <=> D-Alanine. D-Amino acid + Pyruvate <=> 2-Oxo acid + D-Alanine (R01344, EC 2.6.1.21). Catalysed by D-alanine transaminase: M446_6843.
  Pyruvate <=> Mercaptopyruvate. Mercaptopyruvate + Thioredoxin <=> Hydrogen sulfide + Pyruvate + Thioredoxin disulfide (R03105, EC 2.8.1.2). Catalysed by thiosulfate/3-mercaptopyruvate sulfurtransferase: M446_5874.
  Pyruvate <=> Acetate. Pyruvate + Ubiquinone + H2O <=> Acetate + Ubiquinol + CO2 (R03145, EC 1.2.5.1). Catalysed by pyruvate dehydrogenase (quinone): M446_2089.
  3-Sulfinylpyruvate <=> 3-Sulfino-L-alanine. 3-Sulfino-L-alanine + 2-Oxoglutarate <=> 3-Sulfinylpyruvate + L-Glutamate (R02619, EC 2.6.1.1). Catalysed by aspartate aminotransferase: M446_3821.
  3-Sulfino-L-alanine <=> Sulfur dioxide. 3-Sulfino-L-alanine <=> L-Alanine + Sulfur dioxide (R00863, EC 4.1.1.12). Catalysed by aspartate 4-decarboxylase: M446_1557.
  L-Cysteine + [Enzyme]-cysteine <=> [Enzyme]-S-sulfanylcysteine. [Enzyme]-cysteine + L-Cysteine <=> [Enzyme]-S-sulfanylcysteine + L-Alanine (R07460, EC 2.8.1.7). Catalysed by cysteine desulfurase: M446_3581, M446_5110.
  Mercaptopyruvate <=> L-Cysteine. L-Cysteine + 2-Oxoglutarate <=> Mercaptopyruvate + Glutamate (R00896, EC 2.6.1.1). Catalysed by aspartate aminotransferase: M446_3821.
  Phosphoenolpyruvate <=> Pyruvate. Nucleoside triphosphate + Pyruvate <=> NDP + Phosphoenolpyruvate (R02320, EC 2.7.1.40). Catalysed by pyruvate kinase: M446_5207, M446_6176, M446_6782.
  Oxaloacetate <=> L-Aspartate. L-Aspartate + H2O + Oxygen <=> Oxaloacetate + Ammonia + Hydrogen peroxide (R00357, EC 1.4.3.16). Catalysed by L-aspartate oxidase: M446_4590.
  Glyoxylate <=> Glycolate. Glycolate + NAD+ <=> Glyoxylate + NADH + H+ (R00717, EC 1.1.1.26, 1.1.1.29). Catalysed by glyoxylate reductase: M446_2232; glycerate dehydrogenase: M446_6553.
  2-Oxoglutarate <=> Succinyl-CoA. 2-Oxoglutarate + CoA + NAD+ <=> Succinyl-CoA + CO2 + NADH + H+ (R08549, EC 1.2.1.105). Catalysed by 2-oxoglutarate dehydrogenase E1 component: M446_2164; dihydrolipoyl dehydrogenase: M446_1241, M446_2168, M446_5901, M446_6299; 2-oxoglutarate dehydrogenase E2 component (dihydrolipoamide succinyltransferase): M446_2166.

This pathway is Metabolic pathways - Methylobacterium sp. 4-46.
KEGG pathway met01100
